Pyruvate metabolism in Dysgonomonas gadei ATCC BAA-286
Subsystem of 742766.3 (emmamglass/ProbioticsAndWomensHealth), a genome-scale metabolic model of Dysgonomonas gadei ATCC BAA-286. It holds 13 reactions and 20 genes.
The model file names no subsystems; reactions are grouped by the subsystem or pathway that their identifiers have in BiGG, VMH, KEGG or MetaCyc, so a group may be only a fragment of its pathway.
Identifiers like pdi:BDI_2087 are KEGG genes, often of other species, which seem to stand in for this genome's matching genes.

1. (S)-lactaldehyde:NAD+ oxidoreductase (rxn30087_c), EC 1.2.1.-, 1.2.1.21, 1.2.1.22
   L-Lactaldehyde + H2O + NAD <=> L-Lactate + NADH + 2 H+  (cytosol)
   Genes: pdi:BDI_2087

2. Malate Dehydrogenase (Oxaloacetate Decarboxylating) (Nadp+) (rxn27983_c), EC 1.1.1.40
   NADP + L-Malate <=> NADPH + CO2 + Pyruvate  (cytosol)
   Genes: dys:G7050_00745

3. Aldehyde Dehydrogenase (rxn38862_c), EC 1.2.1.22, 1.2.1.23, 1.2.1.3
   2-Oxopropanal + H2O + NAD <=> NADH + Pyruvate + 2 H+  (cytosol)
   Genes: pdi:BDI_2087

4. NTP:pyruvate O2-phosphotransferase (rxn01667_c), EC 2.7.1.40
   NTP + Pyruvate <=> NDP + Phosphoenolpyruvate + H+  (cytosol)
   Genes: mlp:MLM_2537 or dys:G7050_05745

5. Phosphoenolpyruvate Carboxylase (rxn32421_c), EC 4.1.1.31
   H2O + CO2 + Phosphoenolpyruvate <=> Phosphate + Oxaloacetate + H+  (cytosol)
   Genes: dys:G7050_09675

6. D-Lactate Dehydrogenase (rxn34235_c), EC 1.1.1.28
   NAD + D-Lactate <=> NADH + Pyruvate + H+  (cytosol)
   Genes: dys:G7050_01885

7. Pyruvate Formate Lyase (rxn34258_c), EC 2.3.1.54
   CoA + Pyruvate <=> Acetyl-CoA + Formate  (cytosol)
   Genes: dys:G7050_14130

8. Acetyl Adenylate:Coa Acetyltransferase (rxn33484_c), EC 6.2.1.1
   CoA + Acetyl adenylate <=> AMP + Acetyl-CoA + H+  (cytosol)
   Genes: rch:RUM_09930 or dys:G7050_16390

9. Acetyl-CoA hydrolase (rxn30335_c), EC 3.1.2.1
   H2O + Acetyl-CoA => CoA + Acetate + H+  (cytosol)
   Genes: dat:HRM2_15970

10. ATP:acetate adenylyltransferase (rxn32413_c), EC 6.2.1.1
   Acetate + ATP => Acetyl adenylate + PPi  (cytosol)
   Genes: rch:RUM_09930 or dys:G7050_16390

11. ATP:pyruvate, water phosphotransferase (rxn33266_c), EC 2.7.9.2
   H2O + ATP + Pyruvate => Phosphate + AMP + Phosphoenolpyruvate + 3 H+  (cytosol)
   Genes: tte:TTE0164

12. Glyoxalase Ii (rxn33079_c), EC 3.1.2.6
   (R)-S-Lactoylglutathione + H2O <=> D-Lactate + GSH + H+  (cytosol)
   Genes: sdj:NCTC13534_01912 or fba:FIC_01582 or rob:CK5_09260 or dys:G7050_03775

13. (R)-S-Lactoylglutathione methylglyoxal-lyase (isomerizing) (rxn38132_c), EC 4.4.1.5
   (R)-S-Lactoylglutathione <=> GSH + 2-Oxopropanal  (cytosol)
   Genes: pbut:DTO10_22580 or cbei:LF65_03731 or sphn:BV902_08440 or egv:EGCR1_01700 or bvs:BARVI_01205

Genes: rch:RUM_09930, dys:G7050_16390, pdi:BDI_2087, mlp:MLM_2537, dys:G7050_05745, dys:G7050_00745, sdj:NCTC13534_01912, fba:FIC_01582, rob:CK5_09260, dys:G7050_03775, dat:HRM2_15970, dys:G7050_09675, dys:G7050_01885, pbut:DTO10_22580, cbei:LF65_03731, sphn:BV902_08440, egv:EGCR1_01700, bvs:BARVI_01205, dys:G7050_14130, tte:TTE0164